One subsystem of Path2Models BMID000000142216, a genome-scale metabolic model of Streptomyces davawensis JCM 4913: 25 reactions and 48 genes.
The model assigns no subsystems; reactions are grouped by the KEGG pathway of their KEGG reaction, so a group may be only a fragment of its pathway. Arrows are two-way because the pipeline did not curate directions.

1. succinyl-CoA:acetoacetate CoA-transferase, EC 2.8.3.5
   acetoacetate + succinyl-CoA(5-) ⇌ acetoacetyl-CoA(4-) + succinate(2-)  (intracellular)
   Genes: BN159_1719 or BN159_1720
   KEGG R00410

2. Acetyl-CoA:acetyl-CoA C-acetyltransferase, EC 2.3.1.16, 2.3.1.9
   CoA + acetoacetyl-CoA(4-) ⇌ 2 acetyl-CoA(4-)  (intracellular)
   Genes: BN159_1372 or BN159_1690 or BN159_3016 or BN159_5199 or BN159_6032 or BN159_6433 or BN159_8183
   KEGG R00238

3. acetyl-CoA:acetoacetyl-CoA C-acetyltransferase (thioester-hydrolysing, carboxymethyl-forming), EC 2.3.3.10, 4.1.3.5
   H(+) + CoA + (3S)-3-hydroxy-3-methylglutaryl-CoA(5-) ⇌ acetoacetyl-CoA(4-) + H2O + acetyl-CoA(4-)  (intracellular)
   Genes: BN159_7955
   KEGG R01978

4. (S)-3-hydroxy-3-methylglutaryl-CoA acetoacetate-lyase (acetyl-CoA-forming), EC 4.1.3.4
   acetoacetate + acetyl-CoA(4-) ⇌ (3S)-3-hydroxy-3-methylglutaryl-CoA(5-)  (intracellular)
   Genes: BN159_5500
   KEGG R01360

5. 3-Methylcrotonoyl-CoA:carbon-dioxide ligase (ADP-forming), EC 6.4.1.4
   H(+) + ADP + phosphate + 3-methylglutaconyl-CoA ⇌ ATP + 3-methylbut-2-enoyl-CoA + bicarbonate  (intracellular)
   Genes: BN159_5502
   KEGG R04138

6. Propanoyl-CoA:carbon-dioxide ligase (ADP-forming), EC 6.4.1.3
   H(+) + (S)-methylmalonyl-CoA(5-) + ADP + phosphate ⇌ ATP + bicarbonate + propionyl-CoA(4-)  (intracellular)
   Genes: BN159_3471 or BN159_4948
   KEGG R01859

7. (S)-Methylmalonate semialdehyde:NAD+ oxidoreductase (CoA-propanoylating), EC 1.2.1.27
   CoA + NAD(+) + (S)-methylmalonate semialdehyde ⇌ NADH(2-) + CO(2) + propionyl-CoA(4-)  (intracellular)
   Genes: BN159_5565
   KEGG R00935

8. R07603, EC 1.2.4.4
   2 H(+) + (S)-3-methyl-2-oxovalerate + Thiamine diphosphate ⇌ CO(2) + 2-Methyl-1-hydroxybutyl-TPP  (intracellular)
   Genes: BN159_1004 or BN159_1189 or BN159_3479 or BN159_6251
   KEGG R07603

9. R07604, EC 1.2.4.4
   H(+) + [Dihydrolipoyllysine-residue (2-methylpropanoyl)transferase] S-(2-methylbutanoyl)dihydrolipoyllysine + Thiamine diphosphate ⇌ 2-Methyl-1-hydroxybutyl-TPP + Enzyme N6-(lipoyl)lysine  (intracellular)
   Genes: BN159_1004 or BN159_1189 or BN159_3479 or BN159_6251
   KEGG R07604

10. enzyme N6-(dihydrolipoyl)lysine:NAD+ oxidoreductase, EC 1.8.1.4
   H(+) + NADH(2-) + Enzyme N6-(lipoyl)lysine ⇌ dihydrolipoylprotein + NAD(+)  (intracellular)
   Genes: BN159_1004 or BN159_1189 or BN159_3479 or BN159_6251 or BN159_2473 or BN159_3096 or BN159_3778 or BN159_3779 or BN159_6250 or BN159_4391 or BN159_4392 or BN159_4393 or BN159_4406 or BN159_4407 or BN159_4408 or BN159_5979 or BN159_6245
   KEGG R07618

11. (S)-2-methylbutanoyl-CoA:enzyme N6-(dihydrolipoyl)lysine S-(2-methylbutanoyl)transferase, EC 2.3.1.168
   dihydrolipoylprotein + 2-methylbutanoyl-CoA ⇌ CoA + [Dihydrolipoyllysine-residue (2-methylpropanoyl)transferase] S-(2-methylbutanoyl)dihydrolipoyllysine  (intracellular)
   Genes: BN159_1004 or BN159_1189 or BN159_3479 or BN159_6251
   KEGG R03174

12. (3R)-beta-leucine:NAD+ oxidoreductase(deaminating), EC 1.4.1.9
   H2O + (3R)-beta-leucine zwitterion + NAD(+) ⇌ H(+) + NADH(2-) + NH4(+) + 3-oxo-4-methylpentanoate  (intracellular)
   Genes: BN159_0132
   KEGG R03960

13. L-leucine:NAD+ oxidoreductase (deaminating), EC 1.4.1.9
   H(+) + NADH(2-) + NH4(+) + 4-methyl-2-oxopentanoate ⇌ L-leucine zwitterion + H2O + NAD(+)  (intracellular)
   Genes: BN159_0132 or BN159_2876 or BN159_6761 or BN159_7039
   KEGG R01088

14. L-Leucine:2-oxoglutarate aminotransferase, EC 2.6.1.42, 2.6.1.6, 2.6.1.67
   4-methyl-2-oxopentanoate + L-glutamate ⇌ L-leucine zwitterion + 2-oxoglutarate  (intracellular)
   Genes: BN159_2876 or BN159_6761 or BN159_7039 or BN159_0132
   KEGG R01090

15. L-Valine:2-oxoglutarate aminotransferase, EC 2.6.1.42, 2.6.1.6
   3-methyl-2-oxobutanoate + L-glutamate ⇌ L-valine zwitterion + 2-oxoglutarate  (intracellular)
   Genes: BN159_2876 or BN159_6761 or BN159_7039 or BN159_0132 or BN159_2080 or BN159_3411 or BN159_4703
   KEGG R01214

16. L-Isoleucine:2-oxoglutarate aminotransferase, EC 2.6.1.42, 2.6.1.67
   2-oxoglutarate + L-isoleucine zwitterion ⇌ (S)-3-methyl-2-oxovalerate + L-glutamate  (intracellular)
   Genes: BN159_2876 or BN159_6761 or BN159_7039 or BN159_0132
   KEGG R02199

17. L-Isoleucine:oxygen oxidoreductase (deaminating), EC 1.4.3.2
   H2O + L-isoleucine zwitterion + dioxygen ⇌ NH4(+) + hydrogen peroxide + (S)-3-methyl-2-oxovalerate  (intracellular)
   Genes: BN159_2876 or BN159_6761 or BN159_7039
   KEGG R02197

18. L-Valine:NAD+ oxidoreductase(deaminating), EC 1.4.1.23, 1.4.1.9
   H(+) + NADH(2-) + NH4(+) + 3-methyl-2-oxobutanoate ⇌ L-valine zwitterion + H2O + NAD(+)  (intracellular)
   Genes: BN159_4703 or BN159_0132 or BN159_2080 or BN159_2876 or BN159_3411 or BN159_6761 or BN159_7039
   KEGG R01434

19. 3-Hydroxy-2-methylpropanoate:NAD+ oxidoreductase, EC 1.1.1.31, 1.1.1.35
   3-hydroxy-2-isobutyrate + NAD(+) ⇌ H(+) + NADH(2-) + (S)-methylmalonate semialdehyde  (intracellular)
   Genes: BN159_1689
   KEGG R05066

20. (2S,3S)-3-hydroxy-2-methylbutanoyl-CoA:NAD+ oxidoreductase, EC 1.1.1.178, 1.1.1.35
   H(+) + NADH(2-) + 2-methylacetoacetyl-CoA(4-) ⇌ (2S,3S)-3-hydroxy-2-methylbutanoyl-CoA(4-) + NAD(+)  (intracellular)
   Genes: BN159_1689
   KEGG R04203

21. (2S,3S)-3-Hydroxy-2-methylbutanoyl-CoA hydro-liase, EC 4.2.1.17
   H2O + 2-methylbut-2-enoyl-CoA ⇌ (2S,3S)-3-hydroxy-2-methylbutanoyl-CoA(4-)  (intracellular)
   Genes: BN159_1500 or BN159_1689 or BN159_4951 or BN159_6438 or BN159_8180
   KEGG R04204

22. 3-Hydroxyisopentyl-CoA hydro-lyase, EC 4.2.1.17
   H2O + 3-methylbut-2-enoyl-CoA ⇌ 3-hydroxyisovaleryl-CoA  (intracellular)
   Genes: BN159_1500 or BN159_1689 or BN159_4951 or BN159_6438 or BN159_8180
   KEGG R04137

23. (R)-Methylmalonyl-CoA CoA-carbonylmutase, EC 5.4.99.2
   succinyl-CoA(5-) ⇌ (R)-methylmalonyl-CoA(5-)  (intracellular)
   Genes: BN159_2993 or BN159_3530 or BN159_3615
   KEGG R00833

24. Methylmalonyl-CoA epimerase, EC 5.1.99.1
   (R)-methylmalonyl-CoA(5-) ⇌ (S)-methylmalonyl-CoA(5-)  (intracellular)
   Genes: BN159_3017
   KEGG R02765

25. (S)-3-Hydroxyisobutyryl-CoA hydro-lyase, EC 4.2.1.17
   H2O + methacrylyl-CoA ⇌ (S)-3-hydroxyisobutyryl-CoA  (intracellular)
   Genes: BN159_1500 or BN159_1689 or BN159_4951 or BN159_6438 or BN159_8180
   KEGG R04224

Genes: BN159_1004, BN159_1189, BN159_3479, BN159_6251, BN159_2473, BN159_3096, BN159_3778, BN159_3779, BN159_6250, BN159_4391, BN159_4392, BN159_4393, BN159_4406, BN159_4407, BN159_4408, BN159_5979, BN159_6245, BN159_1372, BN159_1690, BN159_3016, BN159_5199, BN159_6032, BN159_6433, BN159_8183, BN159_7955, BN159_5500, BN159_1719, BN159_1720, BN159_0132, BN159_5502, BN159_1500, BN159_1689, BN159_4951, BN159_6438, BN159_8180, BN159_2876, BN159_6761, BN159_7039, BN159_2080, BN159_3411, BN159_4703, BN159_2993, BN159_3530, BN159_3615, BN159_3017, BN159_3471, BN159_4948, BN159_5565

Subsystem: Valine, leucine and isoleucine degradation